# Streptomycin biosynthesis - Sphingobium sp. RAC03
KEGG pathway sphr00521
Organism: Sphingobium sp. RAC03 (Prokaryotes > Bacteria > Alphaproteobacteria > Sphingobium)
Genes are placed on KEGG's reference pathway by orthology. The organism may not use every step.
Class: Metabolism > Biosynthesis of other secondary metabolites

Streptomycin is an aminocyclitol-aminoglycoside antibiotic produced by Streptomyces griseus. Streptomycin consists of aminocyclitol (streptidine), 6-deoxyhexose (streptose), and N-methyl-L-glucosamine moieties, which are formed by independent biosynthetic pathways. All of the moieties are derived from D-glucose. The streptidine moiety is synthesized via myo-inositol, which is then oxidized at C-1 and transaminated to give scyllo-inosamine. After phosphorylation, the compound is transamidinated by arginine. The same procedure is repeated at the C-3 position. The streptose moiety is made from D-glucose via a dTDP-glucose pathway. The exact biosynthetic route for the N-methyl-L-glucosamine moiety is unknown, though the biosynthetic gene cluster have been proposed.

dTDP-L-Rha biosynthesis, Glc-1P => dTDP-L-Rha (module M00793, complete in this genome)
1) D-Glucose 1-phosphate => dTDP-glucose. dTTP + D-Glucose 1-phosphate <=> Diphosphate + dTDP-glucose (R02328, EC 2.7.7.24). Catalysed by glucose-1-phosphate thymidylyltransferase: rfbA (BSY17_667).
2) dTDP-glucose => dTDP-4-oxo-6-deoxy-D-glucose. dTDP-glucose <=> dTDP-4-oxo-6-deoxy-D-glucose + H2O (R06513, EC 4.2.1.46). Catalysed by dTDP-glucose 4,6-dehydratase: rfbB (BSY17_2219).
3) dTDP-4-oxo-6-deoxy-D-glucose <=> dTDP-4-dehydro-beta-L-rhamnose (R06514, EC 5.1.3.13). Catalysed by dTDP-4-dehydrorhamnose 3,5-epimerase: rfbC (BSY17_668).
4) dTDP-4-dehydro-beta-L-rhamnose => dTDP-L-rhamnose. dTDP-L-rhamnose + NADP+ <=> dTDP-4-dehydro-beta-L-rhamnose + NADPH + H+ (R02777, EC 1.1.1.133). Catalysed by dTDP-4-dehydrorhamnose reductase: rfbD (BSY17_669).

Further reactions
D-Glucose 1-phosphate <=> D-Glucose 6-phosphate (R08639, EC 5.4.2.2). Catalysed by phosphoglucomutase: pgm (BSY17_204).
1D-myo-Inositol 3-phosphate => myo-Inositol. 1D-myo-Inositol 3-phosphate + H2O <=> myo-Inositol + Orthophosphate (R01187, EC 3.1.3.25). Catalysed by myo-inositol-1(or 4)-monophosphatase: BSY17_171, BSY17_1500.
D-Glucose => D-Glucose 6-phosphate. ATP + D-Glucose <=> ADP + D-Glucose 6-phosphate (R00299, EC 2.7.1.2). Catalysed by glucokinase: glk (BSY17_2459).

Modules complete in this genome
dTDP-L-Rha biosynthesis, Glc-1P => dTDP-L-Rha (M00793)
